Lysine degradation in Bacteroides thetaiotaomicron (metagenomic species pangenome msp_0011)
Subsystem of Gut microbiome atlas model msp_0011, a genome-scale metabolic model of Bacteroides thetaiotaomicron (metagenomic species pangenome msp_0011). It holds 4 reactions.
The model file names no subsystems; reactions are grouped by the subsystem or pathway that their identifiers have in BiGG, VMH, KEGG or MetaCyc, so a group may be only a fragment of its pathway.

1. L-Lysine 2,3-aminomutase, EC 5.4.3.2
   L-Lysine <-> L-beta-Lysine  (cytosol)

2. Butanoyl-CoA:acetoacetate CoA-transferase, EC 2.8.3.9
   Butyryl-CoA + Acetoacetate <-> Butyrate + Acetoacetyl-CoA  (cytosol)

3. 4-Trimethylammoniobutanal:NAD+ 1-oxidoreductase, EC 1.2.1.3, 1.2.1.47
   H2O + NAD + 4-Trimethylammoniobutanal -> NADH + 2 H+ + gamma-butyrobetaine  (cytosol)

4. 5,10-Methylenetetrahydrofolate:glycine hydroxymethyltransferase, EC 2.1.2.1, 4.1.2.-
   Glycine + 4-Trimethylammoniobutanal <-> 3-Hydroxy-N6,N6,N6-trimethyl-L-lysine  (cytosol)